One subsystem of Path2Models BMID000000142604, a genome-scale metabolic model of Halobacillus halophilus (strain ATCC 35676 / DSM 2266 / JCM 20832 / NBRC 102448/ NCIMB 2269): 1 reaction and 1 gene.
The model assigns no subsystems; reactions are grouped by the KEGG pathway of their KEGG reaction, so a group may be only a fragment of its pathway. Arrows are two-way because the pipeline did not curate directions.

1. Penicillin amidohydrolase, EC 3.5.1.11
   H2O + penicillin <-> 6-aminopenicillanic acid zwitterion + fatty acid anion  (intracellular)
   Genes: HBHAL_2723

Subsystem: Penicillin and cephalosporin biosynthesis